Purine and Pyrimidine Biosynthesis in an organism or community that the file does not name
Subsystem of iSM517 (mathomics/ecosystem), a genome-scale metabolic model of an organism or community that the file does not name. It holds 22 reactions and 19 genes.
The model file names no subsystems; reactions are grouped by the subsystem or pathway that their identifiers have in BiGG, VMH, KEGG or MetaCyc, so a group may be only a fragment of its pathway.

reaction | equation | compartment | EC | gene rule | PMID
IMPD: cut_IMP dehydrogenase | cut_H2O + cut_Nicotinamide adenine dinucleotide + cut_IMP → cut_Xanthosine 5'-phosphate + cut_Nicotinamide adenine dinucleotide - reduced + cut_H+ | cytosol | 1.1.1.205 | B471_RS0105360 | -
DHORTS: cut_Dihydroorotase | cut_H2O + cut_(S)-Dihydroorotate ⇌ cut_N-Carbamoyl-L-aspartate + cut_H+ | cytosol | 3.5.2.3 | B471_RS0109095 | -
OMPDC: cut_Orotidine-5'-phosphate decarboxylase | cut_Orotidine 5'-phosphate + cut_H+ → cut_CO2 + cut_UMP | cytosol | 4.1.1.23 | B471_RS0109120 | -
PRASCSi: cut_Phosphoribosylaminoimidazolesuccinocarboxamide synthase | cut_L-Aspartate + cut_5-amino-1-(5-phospho-D-ribosyl)imidazole-4-carboxylate + cut_ATP ⇌ cut_ADP + cut_(S)-2-[5-Amino-1-(5-phospho-D-ribosyl)imidazole-4-carboxamido]succinate + cut_Phosphate + cut_H+ | cytosol | 6.3.2.6 | B471_RS0105280 | -
ADSL2r: cut_Adenylosuccinate lyase | cut_(S)-2-[5-Amino-1-(5-phospho-D-ribosyl)imidazole-4-carboxamido]succinate → cut_5-Amino-1-(5-Phospho-D-ribosyl)imidazole-4-carboxamide + cut_Fumarate | cytosol | 4.3.2.2 | B471_RS0105285 | -
AICART: cut_Phosphoribosylaminoimidazolecarboxamide formyltransferase | cut_5-Amino-1-(5-Phospho-D-ribosyl)imidazole-4-carboxamide + cut_10-Formyltetrahydrofolate ⇌ cut_5-Formamido-1-(5-phospho-D-ribosyl)imidazole-4-carboxamide + cut_5,6,7,8-Tetrahydrofolate | cytosol | 2.1.2.3 | B471_RS0105245 | -
IMPC: cut_IMP cyclohydrolase | cut_H2O + cut_IMP ⇌ cut_5-Formamido-1-(5-phospho-D-ribosyl)imidazole-4-carboxamide | cytosol | 2.1.2.3, 3.5.4.10 | B471_RS0105245 | -
GARFT: cut_Phosphoribosylglycinamide formyltransferase | cut_N1-(5-Phospho-D-ribosyl)glycinamide + cut_10-Formyltetrahydrofolate ⇌ cut_5,6,7,8-Tetrahydrofolate + cut_N2-Formyl-N1-(5-phospho-D-ribosyl)glycinamide + cut_H+ | cytosol | 2.1.2.2 | B471_RS0105250 | -
PRFGS: cut_Phosphoribosylformylglycinamidine synthase | cut_H2O + cut_L-Glutamine + cut_ATP + cut_N2-Formyl-N1-(5-phospho-D-ribosyl)glycinamide → cut_ADP + cut_Phosphate + cut_2-(Formamido)-N1-(5-phospho-D-ribosyl)acetamidine + cut_L-Glutamate + cut_H+ | cytosol | 6.3.5.3 | B471_RS0105265 | -
PRAIS: cut_Phosphoribosylaminoimidazole synthase | cut_2-(Formamido)-N1-(5-phospho-D-ribosyl)acetamidine + cut_ATP → cut_ADP + cut_Phosphate + cut_5-amino-1-(5-phospho-D-ribosyl)imidazole + 2 cut_H+ | cytosol | 6.3.3.1 | B471_RS0105255 | -
GMPS2: cut_GMP synthase | cut_H2O + cut_Xanthosine 5'-phosphate + cut_L-Glutamine + cut_ATP → cut_AMP + cut_Diphosphate + cut_L-Glutamate + cut_GMP + 2 cut_H+ | cytosol | 6.3.5.2 | B471_RS0105290 | -
GK2: cut_Guanylate kinase  GMPdATP | cut_DATP + cut_GMP ⇌ cut_GDP + cut_DADP | cytosol | 2.7.4.8 | B471_RS0114740 | -
ORPT: cut_Orotate phosphoribosyltransferase | cut_Diphosphate + cut_Orotidine 5'-phosphate ⇌ cut_5-Phospho-alpha-D-ribose 1-diphosphate + cut_Orotate | cytosol | 2.4.2.10 | B471_RS0109125 | -
GLUPRT: cut_Glutamine phosphoribosyldiphosphate amidotransferase | cut_5-Phospho-alpha-D-ribose 1-diphosphate + cut_H2O + cut_L-Glutamine → cut_5-Phospho-beta-D-ribosylamine + cut_Diphosphate + cut_L-Glutamate | cytosol | 2.4.2.14 | B471_RS0105260 | -
PRAGSr: cut_Phosphoribosylglycinamide synthase | cut_Glycine + cut_5-Phospho-beta-D-ribosylamine + cut_ATP → cut_ADP + cut_Phosphate + cut_N1-(5-Phospho-D-ribosyl)glycinamide + cut_H+ | cytosol | 6.3.4.13 | B471_RS0105240 | -
GART: cut_GAR transformylase-T | cut_Formate + cut_N1-(5-Phospho-D-ribosyl)glycinamide + cut_ATP → cut_ADP + cut_Phosphate + cut_N2-Formyl-N1-(5-phospho-D-ribosyl)glycinamide + cut_H+ | cytosol | 2.1.2, 2.1.2.- | - | -
ASPCT: cut_Aspartate carbamoyltransferase | cut_Carbamoyl phosphate + cut_L-Aspartate → cut_Phosphate + cut_N-Carbamoyl-L-aspartate + cut_H+ | cytosol | 2.1.3.2 | B471_RS0109090 | -
CTPS2: cut_CTP synthase (glutamine) | cut_UTP + cut_H2O + cut_L-Glutamine + cut_ATP → cut_ADP + cut_Phosphate + cut_CTP + cut_L-Glutamate + 2 cut_H+ | cytosol | 6.3.4.2 | B471_RS0100130 | -
DHORDi: cut_Dihydoorotic acid dehydrogenase  irreversible | cut_(S)-Dihydroorotate + cut_O2 → cut_Hydrogen peroxide + cut_Orotate | cytosol | 1.3.99.11 | - | -
DHORD5: cut_Dihydroorotic acid (menaquinone-8) | cut_Menaquinone 8 + cut_(S)-Dihydroorotate → cut_Menaquinol 8 + cut_Orotate | cytosol | - | B471_RS21750 and B471_RS0109110 | -
ADSS: cut_Adenylosuccinate synthase | cut_L-Aspartate + cut_GTP + cut_IMP → cut_GDP + cut_Phosphate + cut_N6-(1,2-Dicarboxyethyl)-AMP + 2 cut_H+ | cytosol | 6.3.4.4 | B471_RS0112090 | -
ADSL1r: cut_Adenylsuccinate lyase | cut_N6-(1,2-Dicarboxyethyl)-AMP → cut_AMP + cut_Fumarate | cytosol | 4.3.2.2 | B471_RS0105285 | -

Genes: B471_RS0105285, B471_RS0105360, B471_RS0105245, B471_RS0109095, B471_RS0105240, B471_RS0105265, B471_RS0109125, B471_RS0105260, B471_RS0105255, B471_RS0109090, B471_RS0109120, B471_RS0100130, B471_RS0114740, B471_RS21750, B471_RS0109110, B471_RS0105290, B471_RS0105280, B471_RS0112090, B471_RS0105250